A KEGG organism pathway
Organism: Sphingobium sp. CAP-1 (Prokaryotes > Bacteria > Alphaproteobacteria > Sphingobium)
Derived from the reference map by orthology, which does not show that the pathway is active here.
Only part of this genome's gene assignments is listed here.

Reaction sequence 1
(1) D-Glucose 1-phosphate => dTDP-glucose. dTTP + D-Glucose 1-phosphate <=> Diphosphate + dTDP-glucose (R02328, EC 2.7.7.24). Catalysed by glucose-1-phosphate thymidylyltransferase: rfbA (GL174_03815).
(2) dTDP-glucose => dTDP-4-oxo-6-deoxy-D-glucose. dTDP-glucose <=> dTDP-4-oxo-6-deoxy-D-glucose + H2O (R06513, EC 4.2.1.46). Catalysed by dTDP-glucose 4,6-dehydratase: rfbB (GL174_03805).
(3) dTDP-4-oxo-6-deoxy-D-glucose <=> dTDP-4-dehydro-beta-L-rhamnose (R06514, EC 5.1.3.13). Catalysed by dTDP-4-dehydrorhamnose 3,5-epimerase: rfbC (GL174_03800).
(4) dTDP-4-dehydro-beta-L-rhamnose => dTDP-L-rhamnose. dTDP-L-rhamnose + NADP+ <=> dTDP-4-dehydro-beta-L-rhamnose + NADPH + H+ (R02777, EC 1.1.1.133). Catalysed by dTDP-4-dehydrorhamnose reductase: rfbD (GL174_03810).

Further reactions
  D-Glucose => D-Glucose 6-phosphate. ATP + D-Glucose <=> ADP + D-Glucose 6-phosphate (R00299, EC 2.7.1.2). Catalysed by glucokinase: glk (GL174_06400).

Name of this pathway: Streptomycin biosynthesis - Sphingobium sp. CAP-1
KEGG pathway spca00521
Class: Metabolism > Biosynthesis of other secondary metabolites

Modules complete in this genome
  dTDP-L-Rha biosynthesis, Glc-1P => dTDP-L-Rha (M00793)
